Fatty acid elongation in an organism or community that the file does not name
Subsystem of Pseudomonas_E_iridis_S37_bc32_testmultiplegenomes (TheMEMOLab/SalmonMicrobialGenomeAtlas_SMGA), a genome-scale metabolic model of an organism or community that the file does not name. It holds 14 reactions and 14 genes.
The model file names no subsystems; reactions are grouped by the subsystem or pathway that their identifiers have in BiGG, VMH, KEGG or MetaCyc, so a group may be only a fragment of its pathway.

reaction | equation | compartment | EC | gene rule | PMID
R_rxn00874: butanoyl CoA acetyl CoA C butanoyltransferase | Acetyl-CoA + Butanoyl-CoA <=> CoA + 3-Oxohexanoyl-CoA | cytosol | 2.3.1.16, 2.3.1.9 | (Pseudomonas_E_iridis_S37_bc32__testmultiplegenomes.RAST.CDS.4253 or Pseudomonas_E_iridis_S37_bc32__testmultiplegenomes.RAST.CDS.1086 or Pseudomonas_E_iridis_S37_bc32__testmultiplegenomes.RAST.CDS.1148 or Pseudomonas_E_iridis_S37_bc32__testmultiplegenomes.RAST.CDS.885 or Pseudomonas_E_iridis_S37_bc32__testmultiplegenomes.RAST.CDS.3165) or (Pseudomonas_E_iridis_S37_bc32__testmultiplegenomes.RAST.CDS.1148 or Pseudomonas_E_iridis_S37_bc32__testmultiplegenomes.RAST.CDS.2679 or Pseudomonas_E_iridis_S37_bc32__testmultiplegenomes.RAST.CDS.3165) or Pseudomonas_E_iridis_S37_bc32__testmultiplegenomes.RAST.CDS.2000 | -
R_rxn03249: S hydroxyhexanoyl CoA NAD plus oxidoreductase | NAD+ + (S)-3-Hydroxyhexanoyl-CoA <=> H+ + NADH + 3-Oxohexanoyl-CoA | cytosol | 1.1.1.211, 1.1.1.35 | Pseudomonas_E_iridis_S37_bc32__testmultiplegenomes.RAST.CDS.3164 or Pseudomonas_E_iridis_S37_bc32__testmultiplegenomes.RAST.CDS.4669 or Pseudomonas_E_iridis_S37_bc32__testmultiplegenomes.RAST.CDS.1085 | -
R_rxn00943: Palmitoyl CoA hydrolase | H2O + Palmitoyl-CoA (n-C16:0CoA) => H+ + CoA + Hexadecanoate (n-C16:0) | cytosol | 3.1.2.2, 3.1.2.22 | Pseudomonas_E_iridis_S37_bc32__testmultiplegenomes.RAST.CDS.9 | -
R_rxn02680: Octanoyl CoA acetyl CoA C acyltransferase | Acetyl-CoA + Octanoyl-CoA (n-C8:0CoA) <=> CoA + 3-Oxodecanoyl-CoA | cytosol | 2.3.1.16 | (Pseudomonas_E_iridis_S37_bc32__testmultiplegenomes.RAST.CDS.1086 or Pseudomonas_E_iridis_S37_bc32__testmultiplegenomes.RAST.CDS.1148 or Pseudomonas_E_iridis_S37_bc32__testmultiplegenomes.RAST.CDS.4253 or Pseudomonas_E_iridis_S37_bc32__testmultiplegenomes.RAST.CDS.885 or Pseudomonas_E_iridis_S37_bc32__testmultiplegenomes.RAST.CDS.3165) or (Pseudomonas_E_iridis_S37_bc32__testmultiplegenomes.RAST.CDS.4253 or Pseudomonas_E_iridis_S37_bc32__testmultiplegenomes.RAST.CDS.1086 or Pseudomonas_E_iridis_S37_bc32__testmultiplegenomes.RAST.CDS.1148 or Pseudomonas_E_iridis_S37_bc32__testmultiplegenomes.RAST.CDS.885 or Pseudomonas_E_iridis_S37_bc32__testmultiplegenomes.RAST.CDS.3165) or Pseudomonas_E_iridis_S37_bc32__testmultiplegenomes.RAST.CDS.2000 | -
R_rxn02804: myristoyl CoA acetylCoA C myristoyltransferase | Acetyl-CoA + Tetradecanoyl-CoA (n-C14:0CoA) <=> CoA + 3-Oxohexadecanoyl-CoA | cytosol | 2.3.1.155, 2.3.1.16 | (Pseudomonas_E_iridis_S37_bc32__testmultiplegenomes.RAST.CDS.4253 or Pseudomonas_E_iridis_S37_bc32__testmultiplegenomes.RAST.CDS.1086 or Pseudomonas_E_iridis_S37_bc32__testmultiplegenomes.RAST.CDS.1148 or Pseudomonas_E_iridis_S37_bc32__testmultiplegenomes.RAST.CDS.3165 or Pseudomonas_E_iridis_S37_bc32__testmultiplegenomes.RAST.CDS.885) or Pseudomonas_E_iridis_S37_bc32__testmultiplegenomes.RAST.CDS.2000 | -
R_rxn02911: S 3 Hydroxydodecanoyl CoA hydro lyase | (S)-3-Hydroxydodecanoyl-CoA <=> H2O + Trans-Dodec-2-enoyl-CoA | cytosol | 4.2.1.17, 4.2.1.74 | (Pseudomonas_E_iridis_S37_bc32__testmultiplegenomes.RAST.CDS.4669 or Pseudomonas_E_iridis_S37_bc32__testmultiplegenomes.RAST.CDS.3164 or Pseudomonas_E_iridis_S37_bc32__testmultiplegenomes.RAST.CDS.494 or Pseudomonas_E_iridis_S37_bc32__testmultiplegenomes.RAST.CDS.1085) or (Pseudomonas_E_iridis_S37_bc32__testmultiplegenomes.RAST.CDS.2002 or Pseudomonas_E_iridis_S37_bc32__testmultiplegenomes.RAST.CDS.1331) | -
R_rxn03240: S 3 Hydroxyhexadecanoyl CoA hydro lyase | (S)-3-Hydroxyhexadecanoyl-CoA <=> H2O + Trans-Hexadec-2-enoyl-CoA | cytosol | 4.2.1.17, 4.2.1.74 | (Pseudomonas_E_iridis_S37_bc32__testmultiplegenomes.RAST.CDS.494 or Pseudomonas_E_iridis_S37_bc32__testmultiplegenomes.RAST.CDS.4669 or Pseudomonas_E_iridis_S37_bc32__testmultiplegenomes.RAST.CDS.3164 or Pseudomonas_E_iridis_S37_bc32__testmultiplegenomes.RAST.CDS.1085) or (Pseudomonas_E_iridis_S37_bc32__testmultiplegenomes.RAST.CDS.2002 or Pseudomonas_E_iridis_S37_bc32__testmultiplegenomes.RAST.CDS.1331) | -
R_rxn03241: S 3 Hydroxytetradecanoyl CoA hydro lyase | (S)-3-Hydroxytetradecanoyl-CoA <=> H2O + Trans-Tetradec-2-enoyl-CoA | cytosol | 4.2.1.17, 4.2.1.74 | (Pseudomonas_E_iridis_S37_bc32__testmultiplegenomes.RAST.CDS.494 or Pseudomonas_E_iridis_S37_bc32__testmultiplegenomes.RAST.CDS.4669 or Pseudomonas_E_iridis_S37_bc32__testmultiplegenomes.RAST.CDS.3164 or Pseudomonas_E_iridis_S37_bc32__testmultiplegenomes.RAST.CDS.1085) or (Pseudomonas_E_iridis_S37_bc32__testmultiplegenomes.RAST.CDS.2002 or Pseudomonas_E_iridis_S37_bc32__testmultiplegenomes.RAST.CDS.1331) | -
R_rxn03243: Decanoyl CoA acetyl CoA C acyltransferase | Acetyl-CoA + Decanoyl-CoA (n-C10:0CoA) <=> CoA + 3-Oxododecanoyl-CoA | cytosol | 2.3.1.16 | (Pseudomonas_E_iridis_S37_bc32__testmultiplegenomes.RAST.CDS.3165 or Pseudomonas_E_iridis_S37_bc32__testmultiplegenomes.RAST.CDS.885 or Pseudomonas_E_iridis_S37_bc32__testmultiplegenomes.RAST.CDS.4253 or Pseudomonas_E_iridis_S37_bc32__testmultiplegenomes.RAST.CDS.1086 or Pseudomonas_E_iridis_S37_bc32__testmultiplegenomes.RAST.CDS.1148) or (Pseudomonas_E_iridis_S37_bc32__testmultiplegenomes.RAST.CDS.885 or Pseudomonas_E_iridis_S37_bc32__testmultiplegenomes.RAST.CDS.3165 or Pseudomonas_E_iridis_S37_bc32__testmultiplegenomes.RAST.CDS.4253 or Pseudomonas_E_iridis_S37_bc32__testmultiplegenomes.RAST.CDS.1086 or Pseudomonas_E_iridis_S37_bc32__testmultiplegenomes.RAST.CDS.1148) or Pseudomonas_E_iridis_S37_bc32__testmultiplegenomes.RAST.CDS.2000 | -
R_rxn03245: S Hydroxydecanoyl CoA hydro lyase | (S)-3-Hydroxydecanoyl-CoA <=> H2O + Trans-Dec-2-enoyl-CoA | cytosol | 4.2.1.17, 4.2.1.74 | (Pseudomonas_E_iridis_S37_bc32__testmultiplegenomes.RAST.CDS.494 or Pseudomonas_E_iridis_S37_bc32__testmultiplegenomes.RAST.CDS.4669 or Pseudomonas_E_iridis_S37_bc32__testmultiplegenomes.RAST.CDS.3164 or Pseudomonas_E_iridis_S37_bc32__testmultiplegenomes.RAST.CDS.1085) or (Pseudomonas_E_iridis_S37_bc32__testmultiplegenomes.RAST.CDS.1331 or Pseudomonas_E_iridis_S37_bc32__testmultiplegenomes.RAST.CDS.2002) | -
R_rxn03247: S Hydroxyoctanoyl CoA hydro lyase | (S)-3-Hydroxyoctanoyl-CoA <=> H2O + Trans-Oct-2-enoyl-CoA | cytosol | 4.2.1.17, 4.2.1.74 | (Pseudomonas_E_iridis_S37_bc32__testmultiplegenomes.RAST.CDS.4669 or Pseudomonas_E_iridis_S37_bc32__testmultiplegenomes.RAST.CDS.3164 or Pseudomonas_E_iridis_S37_bc32__testmultiplegenomes.RAST.CDS.494 or Pseudomonas_E_iridis_S37_bc32__testmultiplegenomes.RAST.CDS.1085) or (Pseudomonas_E_iridis_S37_bc32__testmultiplegenomes.RAST.CDS.2002 or Pseudomonas_E_iridis_S37_bc32__testmultiplegenomes.RAST.CDS.1331) | -
R_rxn03248: Hexanoyl CoA acetyl CoA C acyltransferase | Acetyl-CoA + Hexanoyl-CoA (n-C6:0CoA) <=> CoA + 3-Oxooctanoyl-CoA | cytosol | 2.3.1.16 | (Pseudomonas_E_iridis_S37_bc32__testmultiplegenomes.RAST.CDS.885 or Pseudomonas_E_iridis_S37_bc32__testmultiplegenomes.RAST.CDS.3165 or Pseudomonas_E_iridis_S37_bc32__testmultiplegenomes.RAST.CDS.1148 or Pseudomonas_E_iridis_S37_bc32__testmultiplegenomes.RAST.CDS.1086 or Pseudomonas_E_iridis_S37_bc32__testmultiplegenomes.RAST.CDS.4253) or Pseudomonas_E_iridis_S37_bc32__testmultiplegenomes.RAST.CDS.2000 | -
R_rxn03250: S Hydroxyhexanoyl CoA hydro lyase | (S)-3-Hydroxyhexanoyl-CoA <=> H2O + Trans-Hex-2-enoyl-CoA | cytosol | 4.2.1.-, 4.2.1.17, 4.2.1.74 | (Pseudomonas_E_iridis_S37_bc32__testmultiplegenomes.RAST.CDS.1331 or Pseudomonas_E_iridis_S37_bc32__testmultiplegenomes.RAST.CDS.2002) or (Pseudomonas_E_iridis_S37_bc32__testmultiplegenomes.RAST.CDS.4669 or Pseudomonas_E_iridis_S37_bc32__testmultiplegenomes.RAST.CDS.3164 or Pseudomonas_E_iridis_S37_bc32__testmultiplegenomes.RAST.CDS.494 or Pseudomonas_E_iridis_S37_bc32__testmultiplegenomes.RAST.CDS.1085) | -
R_rxn06510: Lauroyl CoA acetyl CoA C acyltransferase | Acetyl-CoA + Dodecanoyl-CoA (n-C12:0CoA) <=> CoA + 3-Oxotetradecanoyl-CoA | cytosol | 2.3.1.16 | (Pseudomonas_E_iridis_S37_bc32__testmultiplegenomes.RAST.CDS.885 or Pseudomonas_E_iridis_S37_bc32__testmultiplegenomes.RAST.CDS.3165 or Pseudomonas_E_iridis_S37_bc32__testmultiplegenomes.RAST.CDS.1148 or Pseudomonas_E_iridis_S37_bc32__testmultiplegenomes.RAST.CDS.1086 or Pseudomonas_E_iridis_S37_bc32__testmultiplegenomes.RAST.CDS.4253) or (Pseudomonas_E_iridis_S37_bc32__testmultiplegenomes.RAST.CDS.885 or Pseudomonas_E_iridis_S37_bc32__testmultiplegenomes.RAST.CDS.3165 or Pseudomonas_E_iridis_S37_bc32__testmultiplegenomes.RAST.CDS.1148 or Pseudomonas_E_iridis_S37_bc32__testmultiplegenomes.RAST.CDS.1086 or Pseudomonas_E_iridis_S37_bc32__testmultiplegenomes.RAST.CDS.4253) or Pseudomonas_E_iridis_S37_bc32__testmultiplegenomes.RAST.CDS.2000 | -

Genes: Pseudomonas_E_iridis_S37_bc32__testmultiplegenomes.RAST.CDS.4253, Pseudomonas_E_iridis_S37_bc32__testmultiplegenomes.RAST.CDS.1086, Pseudomonas_E_iridis_S37_bc32__testmultiplegenomes.RAST.CDS.1148, Pseudomonas_E_iridis_S37_bc32__testmultiplegenomes.RAST.CDS.885, Pseudomonas_E_iridis_S37_bc32__testmultiplegenomes.RAST.CDS.3165, Pseudomonas_E_iridis_S37_bc32__testmultiplegenomes.RAST.CDS.2679, Pseudomonas_E_iridis_S37_bc32__testmultiplegenomes.RAST.CDS.2000, Pseudomonas_E_iridis_S37_bc32__testmultiplegenomes.RAST.CDS.9, Pseudomonas_E_iridis_S37_bc32__testmultiplegenomes.RAST.CDS.4669, Pseudomonas_E_iridis_S37_bc32__testmultiplegenomes.RAST.CDS.3164, Pseudomonas_E_iridis_S37_bc32__testmultiplegenomes.RAST.CDS.494, Pseudomonas_E_iridis_S37_bc32__testmultiplegenomes.RAST.CDS.1085, Pseudomonas_E_iridis_S37_bc32__testmultiplegenomes.RAST.CDS.2002, Pseudomonas_E_iridis_S37_bc32__testmultiplegenomes.RAST.CDS.1331